Organism: Homo sapiens
Category: Metabolic

## Description
A triglyceride (TG, triacylglycerol, TAG, or triacylglyceride) is an ester derived from glycerol and three fatty acids. Triglycerides are the main constituents of body fat in humans and other animals, as well as vegetable fat. They are also present in the blood to enable the bidirectional transference of adipose fat and blood glucose from the liver, and are a major component of human skin oils. (Wikipedia) De novo biosynthesis of triglycerides is also known as the phosphatidic acid pathway, and it is mainly associated with the liver and adipose tissue. All membrane-localized enzymes are coloured dark green in the image. First, dihydroxyacetone phosphate (or glycerone phosphate) from glycolysis is used by the cytosolic enzyme glycerol-3-phosphate dehydrogenase [NAD(+)] to synthesize sn-glycerol 3-phosphate. Second, the mitochondrial outer membrane enzyme glycerol-3-phosphate acyltransferase esterifies an acyl-group to the sn-1 position of sn-glycerol 3-phosphate to form 1-acyl-sn-glycerol 3-phosphate (lysophosphatidic acid or LPA). The next three steps are localized to the endoplasmic reticulum membrane. The enzyme 1-acyl-sn-glycerol-3-phosphate acyltransferase converts LPA into phosphatidic acid (1,2-diacyl-sn-glycerol 3-phosphate) by esterifying an acyl-group to the sn-2 position of the glycerol backbone. Next, magnesium-dependent phosphatidate phosphatase catalyzes the conversion of phosphatidic acid into diacylglycerol. Last, the enzyme diacylglycerol O-acyltransferase synthesizes triacylglycerol from diacylglycerol and a fatty acyl-CoA.

## Reactions
1. NADH + Dihydroxyacetone phosphate + Hydrogen Ion => NAD + Glycerol 3-phosphate; catalysed by Glycerol-3-phosphate dehydrogenase [NAD(+)], cytoplasmic (GPD1)
2. Tetracosanoyl-CoA + Glycerol 3-phosphate => Coenzyme A + LPA(24:0/0:0); catalysed by Glycerol-3-phosphate acyltransferase 1, mitochondrial (GPAM)
3. Eicosanoyl-CoA + LPA(24:0/0:0) => Coenzyme A + PA(24:0/20:0); catalysed by 1-acyl-sn-glycerol-3-phosphate acyltransferase alpha (AGPAT1)
4. Water + PA(24:0/20:0) => DG(24:0/20:0/0:0) + Phosphate; catalysed by Phosphatidate phosphatase LPIN1 (LPIN1)
5. Gondoyl-CoA + DG(24:0/20:0/0:0) => Coenzyme A + TG(24:0/20:0/20:1(11Z)); catalysed by Diacylglycerol O-acyltransferase 1 (DGAT1)

## Linked pathways
Glycolysis via Dihydroxyacetone phosphate

## Proteins
Glycerol-3-phosphate acyltransferase 1, mitochondrial (GPAM, Q9HCL2); Glycerol-3-phosphate dehydrogenase [NAD(+)], cytoplasmic (GPD1, P21695); 1-acyl-sn-glycerol-3-phosphate acyltransferase alpha (AGPAT1, Q99943); Diacylglycerol O-acyltransferase 1 (DGAT1, O75907); Phosphatidate phosphatase LPIN1 (LPIN1, Q14693)

## Metabolites
Coenzyme A; DG(24:0/20:0/0:0); Dihydroxyacetone phosphate; Eicosanoyl-CoA; Glycerol 3-phosphate; Gondoyl-CoA; Hydrogen Ion; LPA(24:0/0:0); NAD; NADH; PA(24:0/20:0); Phosphate; TG(24:0/20:0/20:1(11Z)); Tetracosanoyl-CoA; Water

## References
PMID 18238778, PMID 21873652, PMID 16214399, PMID 8944226, PMID 24549054, PMID 7772607, PMID 14702039, PMID 17974005

Pathway: De Novo Triacylglycerol Biosynthesis TG(24:0/20:0/20:1(11Z)) (SMP0020161, PW021036)